Path2Models BMID000000140897: Methane metabolism
Organism: Staphylococcus aureus subsp. aureus USA300_FPR3757
24 reactions and 32 genes.
The model assigns no subsystems; reactions are grouped by the KEGG pathway of their KEGG reaction, so a group may be only a fragment of its pathway. Arrows are two-way because the pipeline did not curate directions.

- D-fructofuranose 1,6-bisphosphate(4-) <-> D-glyceraldehyde 3-phosphate + glycerone phosphate in the intracellular. D-fructose-1,6-bisphosphate D-glyceraldehyde-3-phosphate-lyase (glycerone-phosphate-forming) (EC 4.1.2.13), encoded by SAUSA300_2079 or SAUSA300_2540. KEGG R01068, R01070.
- H(+) + ADP + glycerone phosphate <-> ATP + glycerone in the intracellular. ATP:glycerone phosphotransferase (EC 2.7.1.29), encoded by SAUSA300_0636 or SAUSA300_0637. KEGG R01011.
- H(+) + D-fructofuranose 1,6-bisphosphate(4-) + ADP <-> ATP + beta-D-fructofuranose 6-phosphate(2-) in the intracellular. ATP:D-fructose-6-phosphate 1-phosphotransferase (EC 2.7.1.11), encoded by SAUSA300_1645 or SAUSA300_2455. KEGG R00756, R04779.
- H2O + D-fructofuranose 1,6-bisphosphate(4-) <-> beta-D-fructofuranose 6-phosphate(2-) + phosphate in the intracellular. D-Fructose-1,6-bisphosphate 1-phosphohydrolase (EC 3.1.3.11), encoded by SAUSA300_2455 or SAUSA300_1645. KEGG R00762, R04780.
- beta-D-fructofuranose 6-phosphate(2-) <-> D-arabino-hex-3-ulose 6-phosphate(2-) in the intracellular. D-arabino-hex-3-ulose-6-phosphate isomerase (EC 5.3.1.27), encoded by SAUSA300_0556. KEGG R05339, R09780.
- D-ribulose 5-phosphate(2-) + formaldehyde <-> D-arabino-hex-3-ulose 6-phosphate(2-) in the intracellular. D-arabino-hex-3-ulose-6-phosphate formaldehyde-lyase (D-ribulose-5-phosphate-forming) (EC 4.1.2.-, 4.1.2.43), encoded by SAUSA300_0555. KEGG R05338.
- CoA + acetyl phosphate(2-) <-> acetyl-CoA(4-) + phosphate in the intracellular. acetyl-CoA:phosphate acetyltransferase (EC 2.3.1.8), encoded by SAUSA300_0570. KEGG R00230.
- diphosphate(3-) + AMP + acetyl-CoA(4-) <-> CoA + acetate + ATP in the intracellular. Acetate:CoA ligase (AMP-forming) (EC 6.2.1.1), encoded by SAUSA300_1679 or SAUSA300_2542. KEGG R00235.
- acetyl phosphate(2-) + ADP <-> acetate + ATP in the intracellular. ATP:acetate phosphotransferase (EC 2.7.2.1, 2.7.2.15), encoded by SAUSA300_1657. KEGG R00315.
- H(+) + CO(2) + reduced ferredoxin + acetyl-CoA(4-) <-> CoA + oxidized ferredoxin + pyruvate in the intracellular. pyruvate:ferredoxin 2-oxidoreductase (CoA-acetylating) (EC 1.2.7.-, 1.2.7.1), encoded by SAUSA300_0220 or SAUSA300_0993 or SAUSA300_0994 or SAUSA300_0995 or SAUSA300_0996 or SAUSA300_1467. KEGG R01196.
- H2O + pyruvate + ATP <-> 2 H(+) + AMP + phosphoenolpyruvate + phosphate in the intracellular. ATP:pyruvate,water phosphotransferase (EC 2.7.9.2), encoded by SAUSA300_1644. KEGG R00199.
- H2O + phosphoenolpyruvate <-> 2-phospho-D-glycerate in the intracellular. 2-phospho-D-glycerate hydro-lyase (phosphoenolpyruvate-forming) (EC 4.2.1.11), encoded by SAUSA300_0760. KEGG R00658.
- 3-phospho-D-glycerate <-> 2-phospho-D-glycerate in the intracellular. 2-Phospho-D-glycerate 2,3-phosphomutase (EC 5.4.2.1, 5.4.2.4), encoded by SAUSA300_0375 or SAUSA300_0759 or SAUSA300_0783 or SAUSA300_2362. KEGG R01518.
- H(+) + oxaloacetate + phosphate <-> CO(2) + H2O + phosphoenolpyruvate in the intracellular. phosphate:oxaloacetate carboxy-lyase (adding phosphate;phosphoenolpyruvate-forming) (EC 4.1.1.31), encoded by SAUSA300_1731. KEGG R00345.
- formate + NAD(+) <-> NADH(2-) + CO(2) in the intracellular. Formate:NAD+ oxidoreductase (EC 1.2.1.2), encoded by SAUSA300_0179 or SAUSA300_2258. KEGG R00519.
- formate + NADP(+) <-> CO(2) + NADPH in the intracellular. formate:NADP+ oxidoreductase (EC 1.2.1.2, 1.2.1.43), encoded by SAUSA300_0179 or SAUSA300_2258. KEGG R00134.
- H(+) + NADH(2-) + 3-phospho-hydroxypyruvate <-> 3-phospho-D-glycerate + NAD(+) in the intracellular. 3-Phospho-D-glycerate:NAD+ 2-oxidoreductase (EC 1.1.1.95), encoded by SAUSA300_1670. KEGG R01513.
- H(+) + NADH(2-) + formaldehyde <-> methanol + NAD(+) in the intracellular. methanol:NAD+ oxidoreductase (EC 1.1.1.244), encoded by SAUSA300_1232. KEGG R00605.
- hydrogen peroxide + formaldehyde <-> methanol + dioxygen in the intracellular. Methanol:oxygen oxidereductase (EC 1.1.3.13), encoded by SAUSA300_1232. KEGG R00608.
- 2 H(+) + 2 ferrocytochrome c + formaldehyde <-> methanol + 2 ferricytochrome c in the intracellular. methanol:ferricytochrome-c oxidoreductase (EC 1.1.2.7), encoded by SAUSA300_1232. KEGG R01146.
- H2O + Electron-transferring flavoprotein + trimethylamine <-> a reduced electron-transfer flavoprotein + formaldehyde + dimethylaminium in the intracellular. trimethylamine:electron-transferring flavoprotein oxidoreductase(demethylating) (EC 1.5.8.2), encoded by SAUSA300_0322. KEGG R02511.
- (6R)-5,10-methylenetetrahydrofolate + H2O + glycine <-> L-serine + (6S)-5,6,7,8-tetrahydrofolate in the intracellular. 5,10-Methylenetetrahydrofolate:glycine hydroxymethyltransferase (EC 2.1.2.1), encoded by SAUSA300_2067 or SAUSA300_1498. KEGG R00945.
- H2O + glycine + 5,10-methylenetetrahydromethanopterin(3-) <-> L-serine + 5,6,7,8-tetrahydromethanopterin(3-) in the intracellular. 5,10-methylenetetrahydromethanopterin:glycine hydroxymethyltransferase (EC 2.1.2.-, 2.1.2.1), encoded by SAUSA300_2067. KEGG R09099.
- L-serine + glyoxylate <-> glycine + 3-hydroxypyruvate in the intracellular. L-Serine:glyoxylate aminotransferase (EC 2.6.1.45), encoded by SAUSA300_2067. KEGG R00588.

Genes: SAUSA300_2079, SAUSA300_2540, SAUSA300_0760, SAUSA300_0375, SAUSA300_0759, SAUSA300_0783, SAUSA300_2362, SAUSA300_1645, SAUSA300_2455, SAUSA300_1679, SAUSA300_2542, SAUSA300_0555, SAUSA300_0556, SAUSA300_1670, SAUSA300_2067, SAUSA300_1498, SAUSA300_0570, SAUSA300_1657, SAUSA300_0636, SAUSA300_0637, SAUSA300_0179, SAUSA300_2258, SAUSA300_0322, SAUSA300_1232, SAUSA300_0220, SAUSA300_0993, SAUSA300_0994, SAUSA300_0995, SAUSA300_0996, SAUSA300_1467, SAUSA300_1731, SAUSA300_1644